Methane metabolism - Candidatus Arthromitus sp. SFB-mouse-Japan
KEGG pathway asf00680
Organism: Candidatus Arthromitus sp. SFB-mouse-Japan (Prokaryotes > Bacteria > Clostridia > Neoarthromitus)
Projected from a reference pathway through KEGG orthologs, so not all of it need apply to this organism.
Class: Metabolism > Energy metabolism

Formaldehyde assimilation, ribulose monophosphate pathway (module M00345, partly present):
1. D-Ribulose 5-phosphate + Formaldehyde => D-arabino-Hex-3-ulose 6-phosphate. Reaction R05338. No gene is listed for this step.
2. D-arabino-Hex-3-ulose 6-phosphate => D-Fructose 6-phosphate. Reaction R05339. No gene is listed for this step.
3. D-Fructose 6-phosphate => D-Fructose 1,6-bisphosphate. ATP + D-Fructose 6-phosphate <=> ADP + D-Fructose 1,6-bisphosphate (R00756, EC 2.7.1.11). Catalysed by 6-phosphofructokinase 1: pfkA (SFBM_0083); ATP-dependent phosphofructokinase / diphosphate-dependent phosphofructokinase: SFBM_1234.
4. D-Fructose 1,6-bisphosphate <=> D-Glyceraldehyde 3-phosphate. D-Fructose 1,6-bisphosphate <=> Glycerone phosphate + D-Glyceraldehyde 3-phosphate (R01068, EC 4.1.2.13). Catalysed by fructose-bisphosphate aldolase, class II: fba (SFBM_1314).

Further reactions:
* Glycine => L-Serine. 5,10-Methylenetetrahydrofolate + Glycine + H2O <=> Tetrahydrofolate + L-Serine (R00945, EC 2.1.2.1). Catalysed by glycine hydroxymethyltransferase: glyA (SFBM_0854).
* Hydroxypyruvate => D-Glycerate. D-Glycerate + NAD+ <=> Hydroxypyruvate + NADH + H+ (R01388, EC 1.1.1.29). Catalysed by glycerate dehydrogenase: SFBM_1041.
* 2-Phospho-D-glycerate <=> Phosphoenolpyruvate. 2-Phospho-D-glycerate <=> Phosphoenolpyruvate + H2O (R00658, EC 4.2.1.11). Catalysed by enolase 1/2/3: eno (SFBM_0197).
* Acetate <=> Acetyl phosphate. ATP + Acetate <=> ADP + Acetyl phosphate (R00315, EC 2.7.2.1). Catalysed by acetate kinase: ackA (SFBM_0626).
* Acetyl phosphate <=> Acetyl-CoA. Acetyl-CoA + Orthophosphate <=> CoA + Acetyl phosphate (R00230, EC 2.3.1.8). Catalysed by phosphate acetyltransferase: pta (SFBM_0625).
* L-Serine => 5,10-Methylenetetrahydromethanopterin. L-Serine + 5,6,7,8-Tetrahydromethanopterin <=> 5,10-Methylenetetrahydromethanopterin + Glycine + H2O (R09099, EC 2.1.2.1). Catalysed by glycine hydroxymethyltransferase: glyA.
* 2-Phospho-D-glycerate <=> 3-Phospho-D-glycerate (R01518, EC 5.4.2.12). Catalysed by 2,3-bisphosphoglycerate-independent phosphoglycerate mutase: SFBM_0196.
